SRR9219825.asm1 (Gibbons-Lab/2021_microbiome_course_data): Reactions with no subsystem
Organism: an organism or community that the file does not name
46 reactions and 29 genes.

- NADH + Phenylacetaldehyde ⇌ NAD+ + Phenylethyl alcohol in the cytosol. Aryl alcohol dehydrogenase, encoded by k141_20_188.
- N6 Acetyl LL 2 6 diaminoheptanedioate + H2O + H+ → LL-2,6-Diaminoheptanedioate + Acetate in the cytosol. Acetyl diaminopimelate deacetylase, encoded by k141_51_20.
- O Acetyl L homoserine + L-Cysteine ⇌ Acetate + L-Cystathionine + H+ in the cytosol. Metb1 (rev), encoded by k141_20_530.
- 5-amino-1-(5-phospho-D-ribosyl)imidazole + S-Adenosyl-L-methionine → 4-Amino-2-methyl-5-phosphomethylpyrimidine + Carbon monoxide + 5'-Deoxyadenosine + Formate + H+ + L-Methionine in the cytosol. Phosphomethylpyrimidine synthase, encoded by k141_20_230.
- 4-Amino-2-methyl-5-phosphomethylpyrimidine + ATP → 2-Methyl-4-amino-5-hydroxymethylpyrimidine diphosphate + ADP + H+ in the cytosol. 4-amino-5-hydroxymethyl-2-methylpyrimidine 5-phosphotransferase (ATP), no gene assigned.
- 0.000223 10-Formyltetrahydrofolate + 0.513689 L-Alanine + 0.000223 S-Adenosyl-L-methionine + 0.295792 L-Arginine + 0.241055 L-Asparagine + 0.241055 L-Aspartate + 54.1248 ATP + 0.005205 Calcium + 0.005205 Chloride + 0.000576 CoA + 0.0001 Co2+ + 0.133508 CTP + 0.000709 Copper + 0.09158 L-Cysteine + 0.026166 DATP + 0.027017 DCTP + 0.027017 DGTP + 0.026166 DTTP + 0.000223 FAD + 0.006715 Fe2+ + 0.007808 Iron (Fe3+) + 0.26316 L-Glutamine + 0.26316 L-Glutamate + 0.612638 Glycine + 0.215096 GTP + 48.6015 H2O + 0.094738 L-Histidine + 0.290529 L-Isoleucine + 0.195193 Potassium + 0.450531 L-Leucine + 0.343161 L-Lysine + 0.153686 L-Methionine + 0.008675 Magnesium + 0.000223 5,10-Methylenetetrahydrofolate + 0.000691 Manganese + 0.0001 Menaquinol 8 + 0.001831 NAD+ + 0.000447 NADP+ + 0.185265 L-Phenylalanine + 0.221055 L-Proline + 0.000223 Pyridoxal 5'-phosphate + 0.000223 Riboflavin C17H20N4O6 + 0.215792 L-Serine + 0.004338 Sulfate + 0.000223 5,6,7,8-Tetrahydrofolate + 0.000223 Thiamine diphosphate + 0.253687 L-Threonine + 0.056843 L-Tryptophan + 0.137896 L-Tyrosine + 0.1 Undecaprenyl-diphospho-N-acetylmuramoyl-(N-acetylglucosamine)-L-ala-D-glu-meso-2,6-diaminopimeloyl-D-ala-D-ala + 0.144104 UTP + 0.423162 L-Valine + 0.000341 Zinc → 53.95 ADP + 53.95 H+ + 53.9457 Phosphate + 0.773903 Diphosphate in the cytosol. Biomass reaction, no gene assigned.
- 5-amino-1-(5-phospho-D-ribosyl)imidazole + ATP + CO2 + H2O → 5-Carboxyamino-1-(5-phospho-D-ribosyl)imidazole + ADP + 2 H+ + Phosphate in the cytosol. Phosphoribosylaminoimidazole carboxylase, encoded by k141_20_518.
- 5-Carboxyamino-1-(5-phospho-D-ribosyl)imidazole → 5-amino-1-(5-phospho-D-ribosyl)imidazole-4-carboxylate in the cytosol. Phosphoribosylaminoimidazole carboxymutase, encoded by k141_20_519.
- Chorismate + Ammonia → Anthranilate + H2O + Pyruvate in the cytosol. Anthranilate synthase (NH3), encoded by k141_20_108 and k141_61_53.
- 2 H+ + Pyruvate + Thiamine diphosphate → 2-(alpha-Hydroxyethyl)thiamine diphosphate + CO2 in the cytosol. Pyruvate acetaldehydetransferase (decarboxylating), encoded by k141_66_62 and k141_66_63.
- 2-(alpha-Hydroxyethyl)thiamine diphosphate + 2-Oxobutanoate → (S)-2-Aceto-2-hydroxybutanoate + H+ + Thiamine diphosphate in the cytosol. 2-aceto-2-hydroxybutanoate synthase, encoded by k141_66_62 and k141_66_63.
- 2-(alpha-Hydroxyethyl)thiamine diphosphate ⇌ Acetaldehyde + Thiamine diphosphate in the cytosol. PDC, no gene assigned.
- 2-(alpha-Hydroxyethyl)thiamine diphosphate + Pyruvate → (S)-2-Acetolactate + H+ + Thiamine diphosphate in the cytosol. Acetolactate synthase, encoded by k141_66_62 and k141_66_63.
- L-Asparagine + H2O → L-Aspartate + H+ + Ammonia in the cytosol. L-asparaginase, encoded by k141_51_212.
- ATP + Ammonia + UTP → ADP + CTP + H+ + Phosphate in the cytosol. CTP synthase (NH3), encoded by k141_20_295.
- L-Cysteine + H+ + NADPH → L-Alanine + Hydrogen sulfide + NADP+ in the cytosol. Cysteine lyase (nadph), encoded by k141_20_290. MetaNetX MNXR97005.
- 2 5 Diamino 6 hydroxy 4 5 phosphoribosylamino pyrimidine + H2O → 5-Amino-6-(5'-phosphoribosylamino)uracil + Ammonia in the cytosol. Diaminohydroxyphosphoribosylaminopyrimidine deaminase, encoded by k141_66_273.
- N2-Formyl-N1-(5-phospho-D-ribosyl)glycinamide + 2 H+ + 5,6,7,8-Tetrahydrofolate → N1-(5-Phospho-D-ribosyl)glycinamide + H2O + 5,10-Methenyltetrahydrofolate in the cytosol. FGFT, encoded by k141_20_502.
- Flavodoxin (oxidized) - obsolete + H+ + NADPH → Flavodoxin (reduced) - obsolete + NADP+ in the cytosol. Flavodoxin reductase (NADPH) (EC 1.19.1.1), no gene assigned. KEGG R11485; MetaNetX MNXR99598.
- D-Galactose ⇌ Alpha D galactose in the cytosol. Aldose 1 epimerase, no gene assigned.
- Alpha D galactose + ATP → ADP + Alpha-D-Galactose 1-phosphate + H+ in the cytosol. Galactokinase, encoded by k141_63_44.
- ATP + L-Glutamate + Ammonia → ADP + L-Glutamine + Phosphate in the cytosol. Glutamine synthetase, encoded by k141_20_39.
- ATP + L-Glutamate + TRNA (Glu) → AMP + L-Glutamyl-tRNA(Glu) + Diphosphate in the cytosol. Glutamyl tRNA synthetase, encoded by k141_66_22.
- Glycine + H2O + O2 → Glyoxylate + Hydrogen peroxide + H+ + Ammonia in the cytosol. Glycine oxidase, encoded by k141_47_86.
- Glutaredoxin (oxidized) + 2 Reduced glutathione → Glutaredoxin (reduced) + Oxidized glutathione in the cytosol. Glutaredoxin reductase (EC 1.8.4.2), no gene assigned. MetaNetX MNXR100431.
- H+ + Bicarbonate ⇌ Carbonic acid in the cytosol. Carboxylic acid dissociation, spontaneous (no gene). MetaNetX MNXR138494.
- L-Histidinol + NAD+ → 2 H+ + L-Histidinal + NADH in the cytosol. Histidinol dehydrogenase, encoded by k141_51_162.
- H2O + L-Histidinal + NAD+ → H+ + L-Histidine + NADH in the cytosol. Histidinal dehydrogenase, encoded by k141_51_162.
- 2-C-methyl-D-erythritol 2,4-cyclodiphosphate + 2 Reduced ferredoxin + H+ → 2 Oxidized ferredoxin + 1-hydroxy-2-methyl-2-(E)-butenyl 4-diphosphate + H2O in the cytosol. 2C-methyl-D-erythritol 2,4 cyclodiphosphate dehydratase (FRDX), encoded by k141_51_197.
- Hydrogen peroxide + H+ + NADH → 2 H2O + NAD+ in the cytosol. NADH peroxidase (EC 1.11.1.1), encoded by k141_21_31 or (k141_21_30 and k141_21_31). Rhea 18509, 18510; KEGG R00090; MetaNetX MNXR101879.
- Farnesyl diphosphate + 4 Isopentenyl diphosphate → All-trans-Heptaprenyl diphosphate + 4 Diphosphate in the cytosol. Prenyl transferase, encoded by k141_51_50.
- Phosphate + Alpha,alpha'-Trehalose 6-phosphate → Beta D Glucose 1 phosphate + D-Glucose 6-phosphate in the cytosol. Trehalose-6-phosphate glycosidase, no gene assigned.
- L-Threonine → 2-Oxobutanoate + H+ + Ammonia in the cytosol. L-threonine deaminase, encoded by k141_31_4.
- C'-(3-Indolyl)-glycerol 3-phosphate → Glyceraldehyde 3-phosphate + Indole in the cytosol. Tryptophan synthase, encoded by k141_20_109 and k141_20_110.
- Indole + L-Serine ⇌ H2O + L-Tryptophan in the cytosol. Tryptophan synthase, encoded by k141_20_109 and k141_20_110.
- Indolepyruvate + L-Phenylalanine ⇌ Phenylpyruvate + L-Tryptophan in the cytosol. Aromatic amino acid aminotransferase phenylalanine, encoded by k141_21_19.
- 4-Methyl-2-oxopentanoate + L-Phenylalanine ⇌ L-Leucine + Phenylpyruvate in the cytosol. Aromatic amino acid aminotransferase phenylalanine, encoded by k141_21_19.
- 4-Methyl-2-oxopentanoate + L-Tryptophan ⇌ Indolepyruvate + L-Leucine in the cytosol. Aromatic amino acid aminotransferase tryptophan, encoded by k141_21_19.
- (S)-3-Methyl-2-oxopentanoate + L-Tryptophan ⇌ L-Isoleucine + Indolepyruvate in the cytosol. Aromatic amino acid aminotransferase tryptophan, encoded by k141_21_19.
- (S)-3-Methyl-2-oxopentanoate + L-Phenylalanine ⇌ L-Isoleucine + Phenylpyruvate in the cytosol. Aromatic amino acid aminotransferase phenylalanine, encoded by k141_21_19.
- (S)-3-Methyl-2-oxopentanoate + L-Tyrosine ⇌ 3-(4-Hydroxyphenyl)pyruvate + L-Isoleucine in the cytosol. Aromatic amino acid aminotransferase tyrosine, encoded by k141_21_19.
- 4-Methyl-2-oxopentanoate + L-Tyrosine ⇌ 3-(4-Hydroxyphenyl)pyruvate + L-Leucine in the cytosol. Aromatic amino acid aminotransferase tyrosine, encoded by k141_21_19.
- Phenylpyruvate + L-Tyrosine ⇌ 3-(4-Hydroxyphenyl)pyruvate + L-Phenylalanine in the cytosol. Aromatic amino acid aminotransferase tyrosine, encoded by k141_21_19.
- Indolepyruvate + L-Tyrosine ⇌ 3-(4-Hydroxyphenyl)pyruvate + L-Tryptophan in the cytosol. Aromatic amino acid aminotransferase tyrosine, encoded by k141_21_19.
- O2 + L-Phenylalanine → CO2 + H2O + 2 Phenylacetamide in the cytosol. L-phenylalanine oxidoreductase (decarboxylating), no gene assigned.
- H2O + 2 Phenylacetamide → H+ + Ammonia + Phenylacetic acid in the cytosol. Amidase, encoded by k141_59_28.